Arachidonic acid metabolism in Mycoplasma penetrans (strain HF-2)
Subsystem of Path2Models BMID000000141275, a genome-scale metabolic model of Mycoplasma penetrans (strain HF-2). It holds 2 reactions and 1 gene.
The model assigns no subsystems; reactions are grouped by the KEGG pathway of their KEGG reaction, so a group may be only a fragment of its pathway. Arrows are two-way because the pipeline did not curate directions.

1. Glutathione: 15-HPETE oxidoreductase, EC 1.11.1.9
   15(S)-HPETE(1-) + 2 glutathione ⇌ glutathione disulfide(2-) + H2O + 15(S)-HETE(1-)  (intracellular)
   Genes: MYPE5120

2. Glutathione: 5-HPETE oxidoreductase, EC 1.11.1.9
   2 glutathione + 5(S)-HPTE ⇌ glutathione disulfide(2-) + H2O + 5-hydroxy-6E,8Z,11Z,14Z-icosatetraenoate  (intracellular)
   Genes: MYPE5120